AGORA 1.03 Ruminococcus lactaris ATCC 29176: Transport, extracellular
Organism: Ruminococcus lactaris ATCC 29176
81 reactions and 71 genes.

- acetaldehyde [extracellular space] <=> acetaldehyde [cytosol]. Acetaldehyde Reversible Transport, no gene assigned.
- N-acetyl-D-glucosamine [extracellular space] + Phosphoenolpyruvate [cytosol] => N-acetyl-D-glucosamine 6-phosphate(2-) [cytosol] + pyruvate [cytosol]. N-Acetyl-D-glucosamine transport via PEP:Pyr PTS, encoded by (471875.6.peg.1439 and 471875.6.peg.1545 and 471875.6.peg.1817 and 471875.6.peg.657 and 471875.6.peg.658) or (471875.6.peg.1439 and 471875.6.peg.1817).
- acetate [extracellular space] + H+ [extracellular space] <=> acetate [cytosol] + H+ [cytosol]. Acetate Reversible Transport via Proton Symport, no gene assigned.
- Adenosylcobalamin [extracellular space] + ATP [cytosol] + H2O [cytosol] => Adenosylcobalamin [cytosol] + ADP [cytosol] + H+ [cytosol] + phosphate [cytosol]. Adenosylcobalamin transport via ABC system, encoded by 471875.6.peg.420 and 471875.6.peg.421 and 471875.6.peg.422.
- L-alanyl-L-glutamate [extracellular space] + ATP [cytosol] + H2O [cytosol] => ADP [cytosol] + L-alanyl-L-glutamate [cytosol] + H+ [cytosol] + phosphate [cytosol]. L-alanyl-L-glutamate transport via ABC system, no gene assigned.
- L-alanine [extracellular space] + H+ [extracellular space] <=> L-alanine [cytosol] + H+ [cytosol]. L-Alanine Reversible Transport via Proton Symport, no gene assigned.
- L-arabinose [extracellular space] + ATP [cytosol] + H2O [cytosol] => ADP [cytosol] + L-arabinose [cytosol] + H+ [cytosol] + phosphate [cytosol]. L-arabinose transport via ABC system (EC 3.6.3.17), encoded by 471875.6.peg.1154 or 471875.6.peg.813.
- ATP [cytosol] + Biotin [extracellular space] + H2O [cytosol] => ADP [cytosol] + Biotin [cytosol] + H+ [cytosol] + phosphate [cytosol]. Biotin transport via ABC system, encoded by 471875.6.peg.320.
- butyrate [extracellular space] + H+ [extracellular space] => butyrate [cytosol] + H+ [cytosol]. Butyrate transport via proton symport, no gene assigned.
- ATP [cytosol] + calcium(2+) [extracellular space] + H2O [cytosol] => ADP [cytosol] + calcium(2+) [cytosol] + H+ [cytosol] + phosphate [cytosol]. calcium transport via ABC system (EC 3.6.3, 3.6.3.8), no gene assigned.
- ATP [cytosol] + Cob(I)alamin [extracellular space] + H2O [cytosol] => ADP [cytosol] + Cob(I)alamin [cytosol] + H+ [cytosol] + phosphate [cytosol]. Cob(1)alamin transport via ABC system (EC 3.6.3.33), encoded by 471875.6.peg.420 and 471875.6.peg.421 and 471875.6.peg.422.
- ATP [cytosol] + Cob(II)alamin [extracellular space] + H2O [cytosol] => ADP [cytosol] + Cob(II)alamin [cytosol] + H+ [cytosol] + phosphate [cytosol]. Cob(II)alamin transport via ABC system, encoded by 471875.6.peg.420 and 471875.6.peg.421 and 471875.6.peg.422.
- ATP [cytosol] + Cadmium [cytosol] + H2O [cytosol] => ADP [cytosol] + Cadmium [extracellular space] + H+ [cytosol] + phosphate [cytosol]. cadmium transport out via ABC system (EC 3.6.3.3, 3.6.3.46), encoded by 471875.6.peg.1280 or 471875.6.peg.1335 or 471875.6.peg.157.
- CO2 [extracellular space] <=> CO2 [cytosol]. CO2 Transporter via Diffusion, no gene assigned.
- chromate [cytosol] + H+ [extracellular space] <=> chromate [extracellular space] + H+ [cytosol]. chromate transport out via proton antiport, encoded by 471875.6.peg.189.
- ATP [cytosol] + Co2+ [extracellular space] + H2O [cytosol] => ADP [cytosol] + Co2+ [cytosol] + H+ [cytosol] + phosphate [cytosol]. Cobalt transport via ABC system, no gene assigned.
- meso-2,6-Diaminoheptanedioate [extracellular space] + ATP [cytosol] + H2O [cytosol] => meso-2,6-Diaminoheptanedioate [cytosol] + ADP [cytosol] + H+ [cytosol] + phosphate [cytosol]. M-diaminopimelic acid ABC transport, no gene assigned.
- ATP [cytosol] + Dextrin [extracellular space] + H2O [cytosol] => ADP [cytosol] + Dextrin [cytosol] + H+ [cytosol] + phosphate [cytosol]. Dextrin uptake via ABC transporter, no gene assigned.
- ATP [cytosol] + 2-deoxy-D-ribose [extracellular space] + H2O [cytosol] => ADP [cytosol] + 2-deoxy-D-ribose [cytosol] + H+ [cytosol] + phosphate [cytosol]. Deoxyribose transport via ABC system, encoded by 471875.6.peg.732.
- H+ [extracellular space] + (R)-lactate [extracellular space] <=> H+ [cytosol] + (R)-lactate [cytosol]. D-Lactate Transport via Proton Symport, no gene assigned.
- ethanol [extracellular space] <=> ethanol [cytosol]. Ethanol Reversible Transport, no gene assigned.
- ATP [cytosol] + Fe2+ [extracellular space] + H2O [cytosol] => ADP [cytosol] + Fe2+ [cytosol] + H+ [cytosol] + phosphate [cytosol]. iron (II) transport via ABC system, encoded by 471875.6.peg.1274 or 471875.6.peg.1684.
- ATP [cytosol] + Fe3+ [extracellular space] + H2O [cytosol] => ADP [cytosol] + Fe3+ [cytosol] + H+ [cytosol] + phosphate [cytosol]. iron (III) transport via ABC system (EC 3.6.3.30), no gene assigned.
- Formate [extracellular space] + H+ [extracellular space] <=> Formate [cytosol] + H+ [cytosol]. formate transport in via proton symport, no gene assigned.
- D-Fructose [extracellular space] + Phosphoenolpyruvate [cytosol] => D-Fructose 1-phosphate [cytosol] + pyruvate [cytosol]. D-fructose transport via PEP:Pyr PTS, encoded by 471875.6.peg.1439 and 471875.6.peg.1545 and 471875.6.peg.656 and 471875.6.peg.657 and 471875.6.peg.658.
- ATP [cytosol] + D-Galactose [extracellular space] + H2O [cytosol] => ADP [cytosol] + D-Galactose [cytosol] + H+ [cytosol] + phosphate [cytosol]. D-galactose transport via ABC system (EC 3.6.3.17), encoded by 471875.6.peg.353 and 471875.6.peg.358 and 471875.6.peg.359.
- ATP [cytosol] + D-glucose [extracellular space] + H2O [cytosol] => ADP [cytosol] + D-glucose [cytosol] + H+ [cytosol] + phosphate [cytosol]. D-glucose transport via ABC system (EC 3.6.3.17), encoded by 471875.6.peg.1154 or 471875.6.peg.813.
- D-glucose [extracellular space] + Phosphoenolpyruvate [cytosol] => D-Glucose 6-phosphate [cytosol] + pyruvate [cytosol]. D-glucose transport via PEP:Pyr PTS, encoded by (471875.6.peg.1439 and 471875.6.peg.1545 and 471875.6.peg.1816 and 471875.6.peg.227 and 471875.6.peg.657 and 471875.6.peg.658) or (471875.6.peg.1439 and 471875.6.peg.1816 and 471875.6.peg.227) or (471875.6.peg.1439 and 471875.6.peg.1816 and 471875.6.peg.227 and 471875.6.peg.657) or (471875.6.peg.1439 and 471875.6.peg.227) or (471875.6.peg.1439 and 471875.6.peg.227) or (471875.6.peg.1439 and 471875.6.peg.227) or (471875.6.peg.1439 and 471875.6.peg.227 and 471875.6.peg.657) or (471875.6.peg.1816 and 471875.6.peg.227) or 471875.6.peg.227.
- ATP [cytosol] + L-glutamine [extracellular space] + H2O [cytosol] => ADP [cytosol] + L-glutamine [cytosol] + H+ [cytosol] + phosphate [cytosol]. L-glutamine transport via ABC system (EC 3.6.3.21), encoded by 471875.6.peg.2478.
- L-glutamate(1-) [extracellular space] + H+ [extracellular space] <=> L-glutamate(1-) [cytosol] + H+ [cytosol]. L-glutamate transport via proton symport, reversible, no gene assigned.
- H2O [extracellular space] <=> H2O [cytosol]. H2O Transport via Diffusion, no gene assigned.
- ATP [cytosol] + H2O [cytosol] + Hg2+ [cytosol] => ADP [cytosol] + H+ [cytosol] + Hg2+ [extracellular space] + phosphate [cytosol]. Mercury (Hg+2) ABC transporter, encoded by 471875.6.peg.1280 or 471875.6.peg.1335 or 471875.6.peg.157.
- Hypoxanthine [extracellular space] <=> Hypoxanthine [cytosol]. Hypoxanthine Transport, encoded by 471875.6.peg.1251.
- ATP [cytosol] + H2O [cytosol] + L-isoleucine [extracellular space] => ADP [cytosol] + H+ [cytosol] + L-isoleucine [cytosol] + phosphate [cytosol]. L-isoleucine transport via ABC system, encoded by (471875.6.peg.752 and 471875.6.peg.753 and 471875.6.peg.754 and 471875.6.peg.755) or 471875.6.peg.767.
- ATP [cytosol] + H2O [cytosol] + Lactose [extracellular space] => ADP [cytosol] + H+ [cytosol] + Lactose [cytosol] + phosphate [cytosol]. lactose transport via ABC system (import), no gene assigned.
- ATP [cytosol] + H2O [cytosol] + L-leucine [extracellular space] => ADP [cytosol] + H+ [cytosol] + L-leucine [cytosol] + phosphate [cytosol]. L-leucine transport via ABC system, encoded by (471875.6.peg.752 and 471875.6.peg.753 and 471875.6.peg.754 and 471875.6.peg.755) or 471875.6.peg.767.
- H+ [extracellular space] + L-lysinium(1+) [extracellular space] <=> H+ [cytosol] + L-lysinium(1+) [cytosol]. L-lysine reversible transport via proton symport, no gene assigned.
- H+ [extracellular space] + (S)-lactate [extracellular space] <=> H+ [cytosol] + (S)-lactate [cytosol]. L-Lactate Reversible Transport via Proton Symport, no gene assigned.
- ATP [cytosol] + H2O [cytosol] + Maltohexaose [extracellular space] => ADP [cytosol] + H+ [cytosol] + Maltohexaose [cytosol] + phosphate [cytosol]. maltohexaose transport via ABC system, encoded by 471875.6.peg.1154.
- ATP [cytosol] + H2O [cytosol] + maltotriose [extracellular space] => ADP [cytosol] + H+ [cytosol] + maltotriose [cytosol] + phosphate [cytosol]. Maltotriose transport via ABC system (EC 3.6.3), encoded by 471875.6.peg.1154.
- ATP [cytosol] + H2O [cytosol] + Maltose [extracellular space] => ADP [cytosol] + H+ [cytosol] + Maltose [cytosol] + phosphate [cytosol]. maltose transport via ABC system (EC 3.6.3.19), encoded by 471875.6.peg.1154 or 471875.6.peg.1154 or 471875.6.peg.813.
- D-Mannose [extracellular space] + Phosphoenolpyruvate [cytosol] => D-Mannose 6-phosphate [cytosol] + pyruvate [cytosol]. D-mannose transport via PEP:Pyr PTS, encoded by (471875.6.peg.1439 and 471875.6.peg.1545 and 471875.6.peg.200 and 471875.6.peg.201 and 471875.6.peg.202 and 471875.6.peg.203 and 471875.6.peg.2351 and 471875.6.peg.657 and 471875.6.peg.658) or (471875.6.peg.1439 and 471875.6.peg.201 and 471875.6.peg.202 and 471875.6.peg.203) or (471875.6.peg.1439 and 471875.6.peg.201 and 471875.6.peg.202 and 471875.6.peg.203 and 471875.6.peg.657).
- ATP [cytosol] + H2O [cytosol] + D-Methionine [extracellular space] => ADP [cytosol] + H+ [cytosol] + D-Methionine [cytosol] + phosphate [cytosol]. D-methionine transport via ABC system, encoded by 471875.6.peg.1658 and 471875.6.peg.1659.
- ATP [cytosol] + H2O [cytosol] + L-Methionine Sulfoxide [extracellular space] => ADP [cytosol] + H+ [cytosol] + L-Methionine Sulfoxide [cytosol] + phosphate [cytosol]. L-methionine S-oxide transport via ABC system, encoded by 471875.6.peg.1658 and 471875.6.peg.1659.
- ATP [cytosol] + H2O [cytosol] + L-methionine-R-sulfoxide [extracellular space] => ADP [cytosol] + H+ [cytosol] + L-methionine-R-sulfoxide [cytosol] + phosphate [cytosol]. L-methionine R-oxide transport via ABC system, encoded by 471875.6.peg.1658 and 471875.6.peg.1659.
- ATP [cytosol] + H2O [cytosol] + L-methionine [extracellular space] => ADP [cytosol] + H+ [cytosol] + L-methionine [cytosol] + phosphate [cytosol]. L-methionine transport via ABC system, encoded by 471875.6.peg.1658 and 471875.6.peg.1659.
- H+ [extracellular space] + D-Mannitol [extracellular space] <=> H+ [cytosol] + D-Mannitol [cytosol]. mannitol transport in via proton symport, no gene assigned.
- ATP [cytosol] + H2O [cytosol] + Mn2+ [extracellular space] => ADP [cytosol] + H+ [cytosol] + Mn2+ [cytosol] + phosphate [cytosol]. manganese transport via ABC system (EC 3.6.3.35), no gene assigned.
- H+ [cytosol] + Nicotinate [cytosol] <=> H+ [extracellular space] + Nicotinate [extracellular space]. Nicotinic acid transport by proton symport reversible, no gene assigned.
- H+ [extracellular space] + Sodium [cytosol] <=> H+ [cytosol] + Sodium [extracellular space]. Sodium Proton Antiporter (H:Na Is 1:1), encoded by 471875.6.peg.1205 or 471875.6.peg.1205.
- Ammonium [extracellular space] <=> Ammonium [cytosol]. Transport of Ammonium ion, encoded by 471875.6.peg.2290.
- O2 [extracellular space] <=> O2 [cytosol]. O2 Transport (Diffusion), no gene assigned.
- ATP [cytosol] + H2O [cytosol] + Lead [cytosol] => ADP [cytosol] + H+ [cytosol] + Lead [extracellular space] + phosphate [cytosol]. Lead (Pb+2) ABC transporter, encoded by 471875.6.peg.1280 or 471875.6.peg.1335 or 471875.6.peg.157.
- ATP [cytosol] + H2O [cytosol] + phosphate [extracellular space] => ADP [cytosol] + H+ [cytosol] + 2 phosphate [cytosol]. phosphate transport via ABC system (EC 3.6.3.27), encoded by 471875.6.peg.262 and 471875.6.peg.263 and 471875.6.peg.264 and 471875.6.peg.265.
- 3 Sodium [extracellular space] + phosphate [extracellular space] => 3 Sodium [cytosol] + phosphate [cytosol]. PIt7ir, encoded by 471875.6.peg.2114 or 471875.6.peg.2298.
- Sodium [extracellular space] + L-proline [extracellular space] <=> Sodium [cytosol] + L-proline [cytosol]. proline transporter, encoded by 471875.6.peg.1757 or 471875.6.peg.799.
- ATP [cytosol] + H2O [cytosol] + Putrescine [extracellular space] => ADP [cytosol] + H+ [cytosol] + phosphate [cytosol] + Putrescine [cytosol]. Putrescine-ABC transport (EC 3.6.3.31), encoded by 471875.6.peg.1031 and 471875.6.peg.1032 and 471875.6.peg.1033.
- Pyridoxamine [extracellular space] <=> Pyridoxamine [cytosol]. Transport of Pyridoxamine via Diffusion, encoded by 471875.6.peg.1192.
- Pyridoxine [extracellular space] <=> Pyridoxine [cytosol]. Transport of Pyridoxine via Diffusion, encoded by 471875.6.peg.1192.
- Pyridoxal [extracellular space] <=> Pyridoxal [cytosol]. Transport of Pyridoxal, encoded by 471875.6.peg.1192.
- H+ [extracellular space] + Riboflavin [extracellular space] <=> H+ [cytosol] + Riboflavin [cytosol]. riboflavin transport in via proton symport reversible, encoded by 471875.6.peg.2273.
- H+ [extracellular space] + L-serine [extracellular space] <=> H+ [cytosol] + L-serine [cytosol]. L-serine reversible transport via proton symport, no gene assigned.
- H+ [extracellular space] + sulfate [extracellular space] <=> H+ [cytosol] + sulfate [cytosol]. sulfate transport in via proton symport, encoded by 471875.6.peg.1561 or 471875.6.peg.1567.
- ATP [cytosol] + H2O [cytosol] + Spermidine [extracellular space] => ADP [cytosol] + H+ [cytosol] + phosphate [cytosol] + Spermidine [cytosol]. spermidine transport via ABC system (EC 3.6.3.31), encoded by 471875.6.peg.1031 and 471875.6.peg.1032 and 471875.6.peg.1033.
- H+ [extracellular space] + Succinate [extracellular space] <=> H+ [cytosol] + Succinate [cytosol]. succinate transport via proton symport, no gene assigned.
- H+ [extracellular space] + L-threonine [extracellular space] <=> H+ [cytosol] + L-threonine [cytosol]. L-threonine reversible transport via proton symport, no gene assigned.
- H+ [extracellular space] + uracil [extracellular space] => H+ [cytosol] + uracil [cytosol]. uracil transport in via proton symport, encoded by 471875.6.peg.1066.
- Urea [extracellular space] <=> Urea [cytosol]. Urea Transport via Facilitate Diffusion, no gene assigned.
- ATP [cytosol] + H2O [cytosol] + L-valine [extracellular space] => ADP [cytosol] + H+ [cytosol] + phosphate [cytosol] + L-valine [cytosol]. L-valine transport via ABC system, encoded by (471875.6.peg.752 and 471875.6.peg.753 and 471875.6.peg.754 and 471875.6.peg.755) or 471875.6.peg.767.
- H+ [extracellular space] + Xanthine [extracellular space] => H+ [cytosol] + Xanthine [cytosol]. xanthine transport in via proton symport, encoded by 471875.6.peg.821.
- aldehydo-D-xylose [extracellular space] <=> aldehydo-D-xylose [cytosol]. D-Xylose Reversible Transport, encoded by 471875.6.peg.2411.
- ATP [cytosol] + H2O [cytosol] + Zinc [extracellular space] => ADP [cytosol] + H+ [cytosol] + phosphate [cytosol] + Zinc [cytosol]. zinc transport via ABC system (EC 3.6.3.5), encoded by 471875.6.peg.2324 and 471875.6.peg.2325 and 471875.6.peg.2326.
- Chloride [extracellular space] <=> Chloride [cytosol]. Major Facilitator(MFS) TCDB:2.A.1.14.6, encoded by 471875.6.peg.1071 or 471875.6.peg.429.
- ATP [cytosol] + Cu2+ [extracellular space] + H2O [cytosol] => ADP [cytosol] + Cu2+ [cytosol] + H+ [cytosol] + phosphate [cytosol]. Copper transport via ABC system (EC 3.6.3.4), encoded by 471875.6.peg.1280 or 471875.6.peg.1335 or 471875.6.peg.157.
- ATP [cytosol] + Cu2+ [cytosol] + H2O [cytosol] => ADP [cytosol] + Cu2+ [extracellular space] + H+ [cytosol] + phosphate [cytosol]. Copper export via ATPase (EC 3.6.3, 3.6.3.4), encoded by 471875.6.peg.1280 or 471875.6.peg.1335 or 471875.6.peg.157.
- potassium [extracellular space] <=> potassium [cytosol]. potassium transport via uniport reversible (facilitated diffusion), encoded by 471875.6.peg.1999 or 471875.6.peg.762.
- H+ [extracellular space] + potassium [cytosol] => H+ [cytosol] + potassium [extracellular space]. potassium proton antiporter irreversible, encoded by 471875.6.peg.1255 or (471875.6.peg.1256 and 471875.6.peg.621 and 471875.6.peg.622).
- ATP [cytosol] + H2O [cytosol] + magnesium [extracellular space] => ADP [cytosol] + H+ [cytosol] + magnesium [cytosol] + phosphate [cytosol]. magnesium transport via ABC system (EC 3.6.3.2), no gene assigned.
- magnesium [cytosol] <=> magnesium [extracellular space]. magnesium transport in/out via permease (no H+), encoded by 471875.6.peg.1927 and 471875.6.peg.2332.
- ATP [cytosol] + H2O [cytosol] + D-ribose [cytosol] => ADP [cytosol] + H+ [cytosol] + phosphate [cytosol] + D-ribose [extracellular space]. D-ribose transport out via ABC system, encoded by 471875.6.peg.732.
- ATP [cytosol] + H2O [cytosol] + D-ribose [extracellular space] => ADP [cytosol] + H+ [cytosol] + phosphate [cytosol] + D-ribose [cytosol]. D-ribose transport via ABC system (EC 3.6.3.17), encoded by 471875.6.peg.732.